Path2Models BMID000000140486: Phenylpropanoid biosynthesis
Organism: Legionella pneumophila (strain Lens)
3 reactions and 2 genes.
The model assigns no subsystems; reactions are grouped by the KEGG pathway of their KEGG reaction, so a group may be only a fragment of its pathway. Arrows are two-way because the pipeline did not curate directions.

1. Donor:hydrogen-peroxide oxidoreductase (MNXR15520_i), EC 1.11.1.21, 1.11.1.7
   4-hydroxycinnamyl alcohol <-> p-hydroxyphenyl lignin  (intracellular)
   Genes: lpl0250 or lpl2313
   KEGG R04007

2. Donor:hydrogen-peroxide oxidoreductase (MNXR15083_i), EC 1.11.1.21, 1.11.1.7
   coniferol <-> guaiacyl lignin  (intracellular)
   Genes: lpl0250 or lpl2313
   KEGG R02596

3. Donor:hydrogen-peroxide oxidoreductase (MNXR35951_i), EC 1.11.1.21, 1.11.1.7
   sinapyl alcohol <-> syringal lignin  (intracellular)
   Genes: lpl0250 or lpl2313
   KEGG R03919

Genes: lpl0250, lpl2313